A KEGG organism pathway
Organism: Sphingopyxis sp. QXT-31 (Prokaryotes > Bacteria > Alphaproteobacteria > Sphingopyxis)
Genes are placed on KEGG's reference pathway by orthology. The organism may not use every step.

Interactions and regulation (reference wiring, genes placed by orthology)
* BWQ93_13520 [ptsH] activates BWQ93_08400 [nagE] and BWQ93_13515 [manXa] by phosphorylation.
* BWQ93_13515 [manXa] is linked to D-Mannose 6-phosphate (relation type not given).
* BWQ93_08400 [nagE] is linked to N-Acetyl-D-glucosamine 6-phosphate (relation type not given).
* D-Mannose is linked to BWQ93_13515 [manXa] (relation type not given).
* N-Acetyl-D-glucosamine is linked to BWQ93_08400 [nagE] (relation type not given).
* Nitrogen is linked to BWQ93_15985 [ptsN] (relation type not given).

Genes
* BWQ93_13520: HPr family phosphocarrier protein [K02784]
* BWQ93_08400: PTS N-acetyl-D-glucosamine transporter [K02804; EC 2.7.1.193]
* BWQ93_13515: PTS fructose transporter subunit IIA [K02793; EC 2.7.1.191]
* BWQ93_08395: phosphoenolpyruvate--protein phosphotransferase [K23993; EC 2.7.3.9, 2.7.1.202]
* BWQ93_09700: phosphoenolpyruvate--protein phosphotransferase [K08484; EC 2.7.3.9]
* BWQ93_15985: PTS lactose transporter subunit IIC [K02806; EC 2.7.1.-]

The pathway described above: Phosphotransferase system (PTS) - Sphingopyxis sp. QXT-31
KEGG pathway sphq02060
Class: Environmental Information Processing > Membrane transport
